Thiamine metabolism in Staphylococcus aureus subsp aureus DR10
Subsystem of AGORA2 Staphylococcus aureus subsp aureus DR10, a genome-scale metabolic model of Staphylococcus aureus subsp aureus DR10, version 2.01. It holds 9 reactions and 9 genes.

reaction | equation | compartment | EC | gene rule | PMID
tRNA uracil 4-sulfurtransferase | Adenylyl-[ThiS protein] + S-sulfanylcysteine-[IscS protein] + NADPH <-> AMP + HS-[IscS protein] + NADP+ + Thiocarboxy-[ThiS protein] | cytosol | - | 1155079.3.337_21.peg | -
thiazole phosphate synthesis | ATP + L-cysteine + 1-deoxy-D-xylulose 5-phosphate + L-tyrosine -> 4-Hydroxy-benzyl alcohol + 4-Methyl-5-(2-phosphoethyl)-thiazole + L-alanine + AMP + CO2 + H2O + H+ + Diphosphate | cytosol | - | unknown genes and ST398NM02_RS05690 and unknown genes | -
thiamine-phosphate diphosphorylase | 2-Methyl-4-amino-5-hydroxymethylpyrimidine diphosphate + 4-Methyl-5-(2-phosphoethyl)-thiazole + H+ -> Diphosphate + Thiamin monophosphate | cytosol | 2.5.1.3 | ST398NM02_RS10575 | -
Thiamine-phosphate diphosphorylase | 2-Methyl-4-amino-5-hydroxymethylpyrimidine diphosphate + 4-Methyl-5-[2-(phosphonooxy)ethyl]-1,3-thiazole-2-carboxylate + 2 H+ <-> CO2 + Diphosphate + Thiamin monophosphate | cytosol | - | 1155079.3.1225_5.peg | -
Thiamin Pyrophosphokinase (Ec 2.7.6.2) | ATP + Thiamin -> AMP + H+ + Thiamine diphosphate | cytosol | 2.7.6.2 | ST398NM02_RS06615 | -
thiaminase | H2O + Thiamin -> 4-Amino-5-hydroxymethyl-2-methylpyrimidine + 4-Methyl-5-(2-hydroxyethyl)-thiazole + H+ | cytosol | 3.5.99.2 | ST398NM02_RS10590 | -
hydroxymethylpyrimidine kinase (ATP) | 4-Amino-5-hydroxymethyl-2-methylpyrimidine + ATP -> 4-Amino-2-methyl-5-phosphomethylpyrimidine + ADP + H+ | cytosol | 2.7.1.49 | ST398NM02_RS10585 | -
phosphomethylpyrimidine kinase | 4-Amino-2-methyl-5-phosphomethylpyrimidine + ATP -> 2-Methyl-4-amino-5-hydroxymethylpyrimidine diphosphate + ADP | cytosol | 2.7.4.7 | 1155079.3.1227_18.peg | -
hydroxyethylthiazole kinase | 4-Methyl-5-(2-hydroxyethyl)-thiazole + ATP -> 4-Methyl-5-(2-phosphoethyl)-thiazole + ADP + H+ | cytosol | 2.7.1.50 | ST398NM02_RS10580 | -

Genes: ST398NM02_RS10580, ST398NM02_RS10585, 1155079.3.1227_18.peg, 1155079.3.337_21.peg, ST398NM02_RS05690, ST398NM02_RS06615, ST398NM02_RS10590, ST398NM02_RS10575, 1155079.3.1225_5.peg